One subsystem of Path2Models BMID000000140633, a genome-scale metabolic model of Buchnera aphidicola str. Ak (Acyrthosiphon kondoi): 9 reactions and 4 genes.
The model assigns no subsystems; reactions are grouped by the KEGG pathway of their KEGG reaction, so a group may be only a fragment of its pathway. Arrows are two-way because the pipeline did not curate directions.

- H(+) + NADH(2-) + folate <=> dihydrofolate(2-) + NAD(+) in the intracellular. dihydrofolate:NAD+ oxidoreductase (EC 1.5.1.3), encoded by BAKON_142.
- H(+) + NADH(2-) + dihydrofolate(2-) <=> (6S)-5,6,7,8-tetrahydrofolate + NAD(+) in the intracellular. 5,6,7,8-tetrahydrofolate:NAD+ oxidoreductase (EC 1.5.1.3), encoded by BAKON_142.
- 2 H(+) + 2 NADH(2-) + folate <=> (6S)-5,6,7,8-tetrahydrofolate + 2 NAD(+) in the intracellular. 5,6,7,8-tetrahydrofolate:NAD+ oxidoreductase (EC 1.5.1.3), encoded by BAKON_142.
- H(+) + dihydrofolate(2-) + NADPH <=> NADP(+) + (6S)-5,6,7,8-tetrahydrofolate in the intracellular. 5,6,7,8-tetrahydrofolate:NADP+ oxidoreductase (EC 1.5.1.3), encoded by BAKON_142 or MetaCyc_BU143_MONOMER.
- H(+) + NADPH + folate <=> dihydrofolate(2-) + NADP(+) in the intracellular. dihydrofolate:NADP+ oxidoreductase (EC 1.5.1.3), encoded by BAKON_142.
- H(+) + dihydrofolate(2-) + ADP + phosphate <=> ATP + L-glutamate + 7,8-dihydropteroate in the intracellular. 7,8-dihydropteroate:L-glutamate ligase (ADP-forming) (EC 6.3.2.12, 6.3.2.17), encoded by BAKON_167 or MetaCyc_BU167_MONOMER.
- Tetrahydrofolyl-[Glu](n) + ATP + L-glutamate <=> Tetrahydrofolyl-[Glu](n) + ADP + phosphate in the intracellular. Tetrahydrofolyl-[Glu](n):L-glutamate gamma-ligase (ADP-forming) (EC 6.3.2.17), encoded by BAKON_167.
- ATP + (6S)-5,6,7,8-tetrahydrofolate + L-glutamate <=> a tetrahydrofolate-glutamate + ADP + phosphate in the intracellular. Tetrahydrofolate:L-glutamate gamma-ligase (ADP-forming) (EC 6.3.2.17), encoded by BAKON_167.
- 2 H(+) + 2 NADPH + folate <=> 2 NADP(+) + (6S)-5,6,7,8-tetrahydrofolate in the intracellular. 5,6,7,8-tetrahydrofolate:NADP+ oxidoreductase (EC 1.5.1.3), encoded by BAKON_142.

Subsystem: Folate biosynthesis